target_model_Cluster24_t1pks (kaist-sbml/gem): Ether lipid metabolism
Organism: an organism or community that the file does not name
3 reactions and 13 genes.

1. plasmenylethanolamine 2-acylhydrolase (R07379)
   1-(alk-1-enyl)-sn-glycero-3-phosphoethanolamine + fatty acid <-> 1-(alk-1-enyl)-2-acyl-sn-glycero-3-phosphoethanolamine + H2O  (cytoplasm)
   Genes: XNR_RS02485 or XNR_RS27535 or XNR_RS22330 or XNR_RS09850 or XNR_RS08755 or XNR_RS12360 or XNR_RS11405 or XNR_RS02435 or XNR_RS05475 or XNR_RS01275 or XNR_RS25305

2. 1-Alkyl-2-acyl-sn-glycero-3-phosphate phosphohydrolase (R04162)
   2-Acyl-1-alkyl-sn-glycero-3-phosphate + H2O <-> Phosphate + 1-alkyl-2-acylglycerol  (cytoplasm)
   Genes: XNR_RS10235 or XNR_RS02100

3. plasmanylcholine 2-acylhydrolase (R07387)
   1-alkyl-sn-glycero-3-phosphocholine + fatty acid <-> H2O + 2-acyl-1-alkyl-sn-glycero-3-phosphocholine  (cytoplasm)
   Genes: XNR_RS02485 or XNR_RS27535 or XNR_RS22330 or XNR_RS09850 or XNR_RS08755 or XNR_RS12360 or XNR_RS11405 or XNR_RS02435 or XNR_RS05475 or XNR_RS01275 or XNR_RS25305